# Biosynthesis of secondary metabolites - Candidatus Hodgkinia cicadicola TETUND1
KEGG pathway hcc01110
Organism: Candidatus Hodgkinia cicadicola TETUND1 (Prokaryotes > Bacteria > Alphaproteobacteria > Hodgkinia)
The steps and any description are KEGG's general ones. This genome's genes are matched to them by orthology.
Only part of this genome's gene assignments is listed here.
Class: Pathway map

Cysteine biosynthesis, serine => cysteine (module M00021, complete in this genome):
Step 1: L-Serine <=> O-Acetyl-L-serine. L-Serine + Acetyl-CoA <=> O-Acetyl-L-serine + CoA (R00586, EC 2.3.1.30). Catalysed by serine O-acetyltransferase: cysE (HCTETUND1_078).
Step 2: O-Acetyl-L-serine + Hydrogen sulfide <=> L-Cysteine. O-Acetyl-L-serine + Hydrogen sulfide <=> L-Cysteine + Acetate (R00897, EC 2.5.1.47). Catalysed by cysteine synthase: cysK (HCTETUND1_047).

Histidine biosynthesis, PRPP => histidine (module M00026, partly present):
Step 1: 5-Phospho-alpha-D-ribose 1-diphosphate <=> 1-(5-Phospho-D-ribosyl)-ATP. 1-(5-Phospho-D-ribosyl)-ATP + Diphosphate <=> ATP + 5-Phospho-alpha-D-ribose 1-diphosphate (R01071, EC 2.4.2.17). Catalysed by ATP phosphoribosyltransferase: hisG (HCTETUND1_074).
Step 2: 1-(5-Phospho-D-ribosyl)-ATP <=> Phosphoribosyl-AMP. 1-(5-Phospho-D-ribosyl)-ATP + H2O <=> Phosphoribosyl-AMP + Diphosphate (R04035, EC 3.6.1.31). Catalysed by phosphoribosyl-AMP cyclohydrolase / phosphoribosyl-ATP pyrophosphohydrolase: hisI (HCTETUND1_147).
Step 3: Phosphoribosyl-AMP <=> 5-(5-Phospho-D-ribosylaminoformimino)-1-(5-phosphoribosyl)-imidazole-4-carboxamide. Phosphoribosyl-AMP + H2O <=> 5-(5-Phospho-D-ribosylaminoformimino)-1-(5-phosphoribosyl)-imidazole-4-carboxamide (R04037, EC 3.5.4.19). Catalysed by phosphoribosyl-AMP cyclohydrolase / phosphoribosyl-ATP pyrophosphohydrolase: hisI.
Step 4: 5-(5-Phospho-D-ribosylaminoformimino)-1-(5-phosphoribosyl)-imidazole-4-carboxamide <=> N-(5'-Phospho-D-1'-ribulosylformimino)-5-amino-1-(5''-phospho-D-ribosyl)-4-imidazolecarboxamide (R04640, EC 5.3.1.16). Catalysed by phosphoribosylformimino-5-aminoimidazole carboxamide ribotide isomerase: hisA (HCTETUND1_145).
Step 5: N-(5'-Phospho-D-1'-ribulosylformimino)-5-amino-1-(5''-phospho-D-ribosyl)-4-imidazolecarboxamide <=> D-erythro-1-(Imidazol-4-yl)glycerol 3-phosphate. N-(5'-Phospho-D-1'-ribulosylformimino)-5-amino-1-(5''-phospho-D-ribosyl)-4-imidazolecarboxamide + L-Glutamine <=> D-erythro-1-(Imidazol-4-yl)glycerol 3-phosphate + 1-(5'-Phosphoribosyl)-5-amino-4-imidazolecarboxamide + L-Glutamate (R04558, EC 4.3.2.10). Catalysed by imidazole glycerol-phosphate synthase subunit HisF: hisF (HCTETUND1_146); imidazole glycerol-phosphate synthase subunit HisH: hisH (HCTETUND1_144).
Step 6: D-erythro-1-(Imidazol-4-yl)glycerol 3-phosphate <=> 3-(Imidazol-4-yl)-2-oxopropyl phosphate. D-erythro-1-(Imidazol-4-yl)glycerol 3-phosphate <=> 3-(Imidazol-4-yl)-2-oxopropyl phosphate + H2O (R03457, EC 4.2.1.19). Catalysed by imidazoleglycerol-phosphate dehydratase: hisB (HCTETUND1_143).
Step 7: 3-(Imidazol-4-yl)-2-oxopropyl phosphate <=> L-Histidinol phosphate. Reaction R03243.
Step 8: L-Histidinol phosphate <=> L-Histidinol. Reaction R03013.
Step 9: L-Histidinol <=> L-Histidinal. L-Histidinol + NAD+ <=> L-Histidinal + NADH + H+ (R03012, EC 1.1.1.23). Catalysed by histidinol dehydrogenase: hisD (HCTETUND1_037).
Step 10: L-Histidinal <=> L-Histidine. L-Histidinal + H2O + NAD+ <=> L-Histidine + NADH + H+ (R01163, EC 1.1.1.23). Catalysed by histidinol dehydrogenase: hisD.

Further reactions:
  L-Glutamate <=> L-Glutamyl-tRNA(Glu). tRNA(Glu) + L-Glutamate + ATP <=> L-Glutamyl-tRNA(Glu) + Diphosphate + AMP (R05578, EC 6.1.1.17). Catalysed by glutamyl-tRNA synthetase: gltX (HCTETUND1_164).
  2,5-Diamino-6-(5-phospho-D-ribosylamino)pyrimidin-4(3H)-one <=> 5-Amino-6-(5'-phosphoribosylamino)uracil. 2,5-Diamino-6-(5-phospho-D-ribosylamino)pyrimidin-4(3H)-one + H2O <=> 5-Amino-6-(5'-phosphoribosylamino)uracil + Ammonia (R03459, EC 3.5.4.26). Catalysed by diaminohydroxyphosphoribosylaminopyrimidine deaminase / 5-amino-6-(5-phosphoribosylamino)uracil reductase: ribD (HCTETUND1_070).
  5-Amino-6-(5'-phosphoribosylamino)uracil <=> 5-Amino-6-(5'-phospho-D-ribitylamino)uracil. 5-Amino-6-(5'-phospho-D-ribitylamino)uracil + NADP+ <=> 5-Amino-6-(5'-phosphoribosylamino)uracil + NADPH + H+ (R03458, EC 1.1.1.193). Catalysed by diaminohydroxyphosphoribosylaminopyrimidine deaminase / 5-amino-6-(5-phosphoribosylamino)uracil reductase: ribD.
  6,7-Dimethyl-8-(D-ribityl)lumazine <=> Riboflavin. 2 6,7-Dimethyl-8-(D-ribityl)lumazine <=> Riboflavin + 5-Amino-6-(1-D-ribitylamino)uracil (R00066, EC 2.5.1.9). Catalysed by riboflavin synthase: ribC (HCTETUND1_071).
  L-Cystathionine <=> L-Homocysteine. L-Cystathionine + H2O <=> L-Homocysteine + Ammonia + Pyruvate (R01286, EC 4.4.1.13). Catalysed by cysteine-S-conjugate beta-lyase: metC (HCTETUND1_077).

Modules complete in this genome:
  Cysteine biosynthesis, serine => cysteine (M00021)
